One subsystem of EMBL GEMs Prevotella bergensis DSM 17361, a genome-scale metabolic model of Prevotella bergensis DSM 17361: 13 reactions and 12 genes.
The model file names no subsystems; reactions are grouped by the subsystem or pathway that their identifiers have in BiGG, VMH, KEGG or MetaCyc, so a group may be only a fragment of its pathway.

- Glycolaldehyde + H2O + NAD+ → Glycolate + 2 H+ + NADH in the cytosol. Glycolaldehyde dehydrogenase (EC 1.2.1.21), no gene assigned.
- ATP + 2 Amino 4 hydroxy 6 hydroxymethyl 7 8 dihydropteridine → AMP + H+ + 2 Amino 4 hydroxy 6 hydroxymethyl 7 8 dihydropteridine diphosphate in the cytosol. 2-amino-4-hydroxy-6-hydroxymethyldihydropteridine diphosphokinase, encoded by WP_007173152.1.
- 4-Aminobenzoate + 2 Amino 4 hydroxy 6 hydroxymethyl 7 8 dihydropteridine diphosphate → Dihydropteroate + Diphosphate in the cytosol. Dihydropteroate synthase (EC 2.5.1.15), encoded by WP_007175095.1.
- 7,8-Dihydrofolate + NADP+ ⇌ NADPH + Folate in the cytosol. Dihydrofolate reductase, encoded by WP_007173507.1.
- NADPH + Folate → 7,8-Dihydrofolate + NADP+ in the cytosol. Folate reductase (EC 1.5.1.3), encoded by WP_007173507.1.
- 5-Formyltetrahydrofolate + H+ → H2O + 5,10-Methenyltetrahydrofolate in the cytosol. Aminomethyltransferase (EC 2.1.2.10), encoded by WP_007173987.1.
- H2O + 5,10-Methenyltetrahydrofolate ⇌ 10-Formyltetrahydrofolate + H+ in the cytosol. Methenyltetrahydrofolate cyclohydrolase (EC 3.5.4.9), encoded by WP_007173908.1.
- 10-Formyltetrahydrofolate + H2O → Formate + H+ + 5,6,7,8-Tetrahydrofolate in the cytosol. Formyltetrahydrofolate deformylase (EC 3.5.1.10), encoded by WP_007172970.1.
- ATP + Formate + 5,6,7,8-Tetrahydrofolate → 10-Formyltetrahydrofolate + ADP + Phosphate in the cytosol. Formate-tetrahydrofolate ligase (EC 6.3.4.3), encoded by WP_007173908.1.
- Glycine + NAD+ + 5,6,7,8-Tetrahydrofolate → CO2 + 5,10-Methylenetetrahydrofolate + NADH + Ammonium in the cytosol. Glycine Cleavage System (EC 2.1.2.10), encoded by WP_007172932.1 and WP_007172933.1 and WP_007172934.1 and WP_007172935.1 and WP_007172936.1.
- 5,10-Methylenetetrahydrofolate + NADP+ ⇌ 5,10-Methenyltetrahydrofolate + NADPH in the cytosol. Methylenetetrahydrofolate dehydrogenase (NADP) (EC 1.5.1.5), encoded by WP_007173908.1.
- H2O + 5,10-Methenyltetrahydrofolate → 5-Formyltetrahydrofolate + H+ in the cytosol. Tetrahydrofolate aminomethyltransferase (EC 2.1.2.10), encoded by WP_007174166.1.
- 5-Formyltetrahydrofolate + ATP → ADP + 5,10-Methenyltetrahydrofolate + Phosphate in the cytosol. 5 formethyltetrahydrofolate cyclo ligase (EC 6.3.3.2), encoded by WP_007173987.1.

Subsystem: Folate Metabolism